Pathway: Metabolic pathways - Burkholderia cenocepacia H111 (part 1 of 11)
KEGG pathway bceo01100
Organism: Burkholderia cenocepacia H111 (Prokaryotes > Bacteria > Betaproteobacteria > Burkholderia)
Genes are placed on KEGG's reference pathway by orthology. The organism may not use every step.
Class: Pathway map

Fatty acid biosynthesis, elongation (module M00083, complete in this genome)
(1) Acetyl-[acyl-carrier protein] + Malonyl-[acyl-carrier protein] <=> Acetoacetyl-[acp]. Acetyl-[acyl-carrier protein] + Malonyl-[acyl-carrier protein] <=> Acetoacetyl-[acp] + CO2 + Acyl-carrier protein (R04355, EC 2.3.1.179, 2.3.1.41). Catalysed by 3-oxoacyl-[acyl-carrier-protein] synthase I: I35_2833; 3-oxoacyl-[acyl-carrier-protein] synthase II: fabF (I35_0993), I35_7434.
(2) Acetoacetyl-[acp] <=> (3R)-3-Hydroxybutanoyl-[acyl-carrier protein]. (3R)-3-Hydroxybutanoyl-[acyl-carrier protein] + NADP+ <=> Acetoacetyl-[acp] + NADPH + H+ (R04533, EC 1.1.1.100). Catalysed by 3-oxoacyl-[acyl-carrier protein] reductase: fabG (I35_0991), I35_1323, I35_2312, I35_2453, fabG (I35_2485), I35_2549, I35_2825, I35_4463, I35_4536, I35_5486, I35_5833, I35_6475, I35_7164.
(3) (3R)-3-Hydroxybutanoyl-[acyl-carrier protein] <=> But-2-enoyl-[acyl-carrier protein]. (3R)-3-Hydroxybutanoyl-[acyl-carrier protein] <=> But-2-enoyl-[acyl-carrier protein] + H2O (R04428, EC 4.2.1.59). Catalysed by 3-hydroxyacyl-[acyl-carrier-protein] dehydratase: fabZ (I35_2006), I35_7438.
(4) But-2-enoyl-[acyl-carrier protein] <=> Butyryl-[acp]. Butyryl-[acp] + NAD+ <=> But-2-enoyl-[acyl-carrier protein] + NADH + H+ (R04429, EC 1.3.1.9). Catalysed by enoyl-[acyl-carrier protein] reductase / trans-2-enoyl-CoA reductase (NAD+): I35_6544.
(5) Butyryl-[acp] + Malonyl-[acyl-carrier protein] <=> 3-Oxohexanoyl-[acp]. Butyryl-[acp] + Malonyl-[acyl-carrier protein] <=> 3-Oxohexanoyl-[acp] + CO2 + Acyl-carrier protein (R04952, EC 2.3.1.179, 2.3.1.41). Catalysed by 3-oxoacyl-[acyl-carrier-protein] synthase I: I35_2833; 3-oxoacyl-[acyl-carrier-protein] synthase II: fabF, I35_7434.
(6) 3-Oxohexanoyl-[acp] <=> (3R)-3-Hydroxyhexanoyl-[acyl-carrier protein]. (3R)-3-Hydroxyhexanoyl-[acyl-carrier protein] + NADP+ <=> 3-Oxohexanoyl-[acp] + NADPH + H+ (R04953, EC 1.1.1.100). Catalysed by 3-oxoacyl-[acyl-carrier protein] reductase: fabG, I35_1323, I35_2312, I35_2453, I35_2549, I35_2825, I35_4463, I35_4536, I35_5486, I35_5833, I35_6475, I35_7164.
(7) (3R)-3-Hydroxyhexanoyl-[acyl-carrier protein] <=> trans-Hex-2-enoyl-[acp]. (3R)-3-Hydroxyhexanoyl-[acyl-carrier protein] <=> trans-Hex-2-enoyl-[acp] + H2O (R04954, EC 4.2.1.59). Catalysed by 3-hydroxyacyl-[acyl-carrier-protein] dehydratase: fabZ, I35_7438.
(8) trans-Hex-2-enoyl-[acp] <=> Hexanoyl-[acp]. Hexanoyl-[acp] + NAD+ <=> trans-Hex-2-enoyl-[acp] + NADH + H+ (R04955, EC 1.3.1.9). Catalysed by enoyl-[acyl-carrier protein] reductase / trans-2-enoyl-CoA reductase (NAD+): I35_6544.
(9) Hexanoyl-[acp] + Malonyl-[acyl-carrier protein] <=> 3-Oxooctanoyl-[acp]. Hexanoyl-[acp] + Malonyl-[acyl-carrier protein] <=> 3-Oxooctanoyl-[acp] + CO2 + Acyl-carrier protein (R04957, EC 2.3.1.179, 2.3.1.41). Catalysed by 3-oxoacyl-[acyl-carrier-protein] synthase I: I35_2833; 3-oxoacyl-[acyl-carrier-protein] synthase II: fabF, I35_7434.
(10) 3-Oxooctanoyl-[acp] <=> (3R)-3-Hydroxyoctanoyl-[acyl-carrier protein]. (3R)-3-Hydroxyoctanoyl-[acyl-carrier protein] + NADP+ <=> 3-Oxooctanoyl-[acp] + NADPH + H+ (R04536, EC 1.1.1.100). Catalysed by 3-oxoacyl-[acyl-carrier protein] reductase: fabG, I35_1323, I35_2312, I35_2453, I35_2549, I35_2825, I35_4463, I35_4536, I35_5486, I35_5833, I35_6475, I35_7164.
(11) (3R)-3-Hydroxyoctanoyl-[acyl-carrier protein] <=> trans-Oct-2-enoyl-[acp]. (3R)-3-Hydroxyoctanoyl-[acyl-carrier protein] <=> trans-Oct-2-enoyl-[acp] + H2O (R04537, EC 4.2.1.59). Catalysed by 3-hydroxyacyl-[acyl-carrier-protein] dehydratase: fabZ, I35_7438.
(12) trans-Oct-2-enoyl-[acp] <=> Octanoyl-[acp]. Octanoyl-[acp] + NAD+ <=> trans-Oct-2-enoyl-[acp] + NADH + H+ (R04958, EC 1.3.1.9). Catalysed by enoyl-[acyl-carrier protein] reductase / trans-2-enoyl-CoA reductase (NAD+): I35_6544.
(13) Octanoyl-[acp] + Malonyl-[acyl-carrier protein] <=> 3-Oxodecanoyl-[acp]. Octanoyl-[acp] + Malonyl-[acyl-carrier protein] <=> 3-Oxodecanoyl-[acp] + CO2 + Acyl-carrier protein (R04960, EC 2.3.1.179, 2.3.1.41). Catalysed by 3-oxoacyl-[acyl-carrier-protein] synthase I: I35_2833; 3-oxoacyl-[acyl-carrier-protein] synthase II: fabF, I35_7434.
(14) 3-Oxodecanoyl-[acp] <=> (3R)-3-Hydroxydecanoyl-[acyl-carrier protein]. (3R)-3-Hydroxydecanoyl-[acyl-carrier protein] + NADP+ <=> 3-Oxodecanoyl-[acp] + NADPH (R04534, EC 1.1.1.100). Catalysed by 3-oxoacyl-[acyl-carrier protein] reductase: fabG, I35_1323, I35_2312, I35_2453, I35_2549, I35_2825, I35_4463, I35_4536, I35_5486, I35_5833, I35_6475, I35_7164.
(15) (3R)-3-Hydroxydecanoyl-[acyl-carrier protein] <=> trans-Dec-2-enoyl-[acp]. (3R)-3-Hydroxydecanoyl-[acyl-carrier protein] <=> trans-Dec-2-enoyl-[acp] + H2O (R04535, EC 4.2.1.59). Catalysed by 3-hydroxyacyl-[acyl-carrier-protein] dehydratase: fabZ, I35_7438.
(16) trans-Dec-2-enoyl-[acp] <=> Decanoyl-[acp]. Decanoyl-[acp] + NAD+ <=> trans-Dec-2-enoyl-[acp] + NADH + H+ (R04961, EC 1.3.1.9). Catalysed by enoyl-[acyl-carrier protein] reductase / trans-2-enoyl-CoA reductase (NAD+): I35_6544.
(17) Decanoyl-[acp] + Malonyl-[acyl-carrier protein] <=> 3-Oxododecanoyl-[acp]. Decanoyl-[acp] + Malonyl-[acyl-carrier protein] <=> 3-Oxododecanoyl-[acp] + CO2 + Acyl-carrier protein (R04963, EC 2.3.1.179, 2.3.1.41). Catalysed by 3-oxoacyl-[acyl-carrier-protein] synthase I: I35_2833; 3-oxoacyl-[acyl-carrier-protein] synthase II: fabF, I35_7434.
(18) 3-Oxododecanoyl-[acp] <=> (3R)-3-Hydroxydodecanoyl-[acyl-carrier protein]. (3R)-3-Hydroxydodecanoyl-[acyl-carrier protein] + NADP+ <=> 3-Oxododecanoyl-[acp] + NADPH + H+ (R04964, EC 1.1.1.100). Catalysed by 3-oxoacyl-[acyl-carrier protein] reductase: fabG, I35_1323, I35_2312, I35_2453, I35_2549, I35_2825, I35_4463, I35_4536, I35_5486, I35_5833, I35_6475, I35_7164.
(19) (3R)-3-Hydroxydodecanoyl-[acyl-carrier protein] <=> trans-Dodec-2-enoyl-[acp]. (3R)-3-Hydroxydodecanoyl-[acyl-carrier protein] <=> trans-Dodec-2-enoyl-[acp] + H2O (R04965, EC 4.2.1.59). Catalysed by 3-hydroxyacyl-[acyl-carrier-protein] dehydratase: fabZ, I35_7438.
(20) trans-Dodec-2-enoyl-[acp] <=> Dodecanoyl-[acyl-carrier protein]. Dodecanoyl-[acyl-carrier protein] + NAD+ <=> trans-Dodec-2-enoyl-[acp] + NADH + H+ (R04724, EC 1.3.1.9). Catalysed by enoyl-[acyl-carrier protein] reductase / trans-2-enoyl-CoA reductase (NAD+): I35_6544.
(21) Dodecanoyl-[acyl-carrier protein] + Malonyl-[acyl-carrier protein] <=> 3-Oxotetradecanoyl-[acp]. Dodecanoyl-[acyl-carrier protein] + Malonyl-[acyl-carrier protein] <=> 3-Oxotetradecanoyl-[acp] + CO2 + Acyl-carrier protein (R04726, EC 2.3.1.179, 2.3.1.41). Catalysed by 3-oxoacyl-[acyl-carrier-protein] synthase I: I35_2833; 3-oxoacyl-[acyl-carrier-protein] synthase II: fabF, I35_7434.
(22) 3-Oxotetradecanoyl-[acp] <=> (3R)-3-Hydroxytetradecanoyl-[acyl-carrier protein]. (3R)-3-Hydroxytetradecanoyl-[acyl-carrier protein] + NADP+ <=> 3-Oxotetradecanoyl-[acp] + NADPH + H+ (R04566, EC 1.1.1.100). Catalysed by 3-oxoacyl-[acyl-carrier protein] reductase: fabG, I35_1323, I35_2312, I35_2453, I35_2549, I35_2825, I35_4463, I35_4536, I35_5486, I35_5833, I35_6475, I35_7164.
(23) (3R)-3-Hydroxytetradecanoyl-[acyl-carrier protein] <=> trans-Tetradec-2-enoyl-[acp]. (3R)-3-Hydroxytetradecanoyl-[acyl-carrier protein] <=> trans-Tetradec-2-enoyl-[acp] + H2O (R04568, EC 4.2.1.59). Catalysed by 3-hydroxyacyl-[acyl-carrier-protein] dehydratase: fabZ, I35_7438.
(24) trans-Tetradec-2-enoyl-[acp] <=> Tetradecanoyl-[acp]. Tetradecanoyl-[acp] + NAD+ <=> trans-Tetradec-2-enoyl-[acp] + NADH + H+ (R04966, EC 1.3.1.9). Catalysed by enoyl-[acyl-carrier protein] reductase / trans-2-enoyl-CoA reductase (NAD+): I35_6544.
(25) Tetradecanoyl-[acp] + Malonyl-[acyl-carrier protein] <=> 3-Oxohexadecanoyl-[acp]. Tetradecanoyl-[acp] + Malonyl-[acyl-carrier protein] <=> 3-Oxohexadecanoyl-[acp] + CO2 + Acyl-carrier protein (R04968, EC 2.3.1.179, 2.3.1.41). Catalysed by 3-oxoacyl-[acyl-carrier-protein] synthase I: I35_2833; 3-oxoacyl-[acyl-carrier-protein] synthase II: fabF, I35_7434.
(26) 3-Oxohexadecanoyl-[acp] <=> (3R)-3-Hydroxypalmitoyl-[acyl-carrier protein]. (3R)-3-Hydroxypalmitoyl-[acyl-carrier protein] + NADP+ <=> 3-Oxohexadecanoyl-[acp] + NADPH + H+ (R04543, EC 1.1.1.100). Catalysed by 3-oxoacyl-[acyl-carrier protein] reductase: fabG, I35_1323, I35_2312, I35_2453, I35_2549, I35_2825, I35_4463, I35_4536, I35_5486, I35_5833, I35_6475, I35_7164.
(27) (3R)-3-Hydroxypalmitoyl-[acyl-carrier protein] <=> trans-Hexadec-2-enoyl-[acp]. (3R)-3-Hydroxypalmitoyl-[acyl-carrier protein] <=> trans-Hexadec-2-enoyl-[acp] + H2O (R04544, EC 4.2.1.59). Catalysed by 3-hydroxyacyl-[acyl-carrier-protein] dehydratase: fabZ, I35_7438.
(28) trans-Hexadec-2-enoyl-[acp] <=> Hexadecanoyl-[acp]. Hexadecanoyl-[acp] + NAD+ <=> trans-Hexadec-2-enoyl-[acp] + NADH + H+ (R04969, EC 1.3.1.9). Catalysed by enoyl-[acyl-carrier protein] reductase / trans-2-enoyl-CoA reductase (NAD+): I35_6544.

beta-Oxidation (module M00087, complete in this genome)
(1) Palmitoyl-CoA <=> trans-Hexadec-2-enoyl-CoA. Palmitoyl-CoA + FAD <=> trans-Hexadec-2-enoyl-CoA + FADH2 (R01279, EC 1.3.8.7). Catalysed by acyl-CoA dehydrogenase: I35_1633, I35_4125, I35_5197, I35_7019, afcE (I35_7220).
(2) trans-Hexadec-2-enoyl-CoA <=> (S)-3-Hydroxyhexadecanoyl-CoA. (S)-3-Hydroxyhexadecanoyl-CoA <=> trans-Hexadec-2-enoyl-CoA + H2O (R04738, EC 4.2.1.17). Catalysed by enoyl-CoA hydratase: paaF (I35_0399).
(3) (S)-3-Hydroxyhexadecanoyl-CoA <=> 3-Oxopalmitoyl-CoA. (S)-3-Hydroxyhexadecanoyl-CoA + NAD+ <=> 3-Oxopalmitoyl-CoA + NADH + H+ (R04737, EC 1.1.1.35). Catalysed by 3-hydroxyacyl-CoA dehydrogenase: I35_1900, I35_2783, I35_2949.
(4) 3-Oxopalmitoyl-CoA <=> Tetradecanoyl-CoA + Acetyl-CoA. Tetradecanoyl-CoA + Acetyl-CoA <=> CoA + 3-Oxopalmitoyl-CoA (R03991, EC 2.3.1.16). Catalysed by acetyl-CoA acyltransferase: I35_1898, I35_5484, I35_5490, I35_5943, I35_2782.
(5) Tetradecanoyl-CoA <=> trans-Tetradec-2-enoyl-CoA. Tetradecanoyl-CoA + FAD <=> trans-Tetradec-2-enoyl-CoA + FADH2 (R03990, EC 1.3.8.7). Catalysed by acyl-CoA dehydrogenase: I35_1633, I35_4125, I35_5197, I35_7019, afcE.
(6) trans-Tetradec-2-enoyl-CoA <=> (S)-3-Hydroxytetradecanoyl-CoA. (S)-3-Hydroxytetradecanoyl-CoA <=> trans-Tetradec-2-enoyl-CoA + H2O (R04740, EC 4.2.1.17). Catalysed by enoyl-CoA hydratase: paaF.
(7) (S)-3-Hydroxytetradecanoyl-CoA <=> 3-Oxotetradecanoyl-CoA. (S)-3-Hydroxytetradecanoyl-CoA + NAD+ <=> 3-Oxotetradecanoyl-CoA + NADH (R04739, EC 1.1.1.35). Catalysed by 3-hydroxyacyl-CoA dehydrogenase: I35_1900, I35_2783, I35_2949.
(8) 3-Oxotetradecanoyl-CoA <=> Lauroyl-CoA + Acetyl-CoA. Lauroyl-CoA + Acetyl-CoA <=> CoA + 3-Oxotetradecanoyl-CoA (R03858, EC 2.3.1.16). Catalysed by acetyl-CoA acyltransferase: I35_1898, I35_5484, I35_5490, I35_5943, I35_2782.
(9) Lauroyl-CoA <=> 2-trans-Dodecenoyl-CoA. Lauroyl-CoA + FAD <=> 2-trans-Dodecenoyl-CoA + FADH2 (R03857, EC 1.3.8.7). Catalysed by acyl-CoA dehydrogenase: I35_1633, I35_4125, I35_5197, I35_7019, afcE.
(10) 2-trans-Dodecenoyl-CoA <=> (S)-3-Hydroxydodecanoyl-CoA. (S)-3-Hydroxydodecanoyl-CoA <=> 2-trans-Dodecenoyl-CoA + H2O (R04170, EC 4.2.1.17). Catalysed by enoyl-CoA hydratase: paaF.
(11) (S)-3-Hydroxydodecanoyl-CoA <=> 3-Oxododecanoyl-CoA. (S)-3-Hydroxydodecanoyl-CoA + NAD+ <=> 3-Oxododecanoyl-CoA + NADH + H+ (R04741, EC 1.1.1.35). Catalysed by 3-hydroxyacyl-CoA dehydrogenase: I35_1900, I35_2783, I35_2949.
(12) 3-Oxododecanoyl-CoA <=> Decanoyl-CoA + Acetyl-CoA. Decanoyl-CoA + Acetyl-CoA <=> CoA + 3-Oxododecanoyl-CoA (R04742, EC 2.3.1.16). Catalysed by acetyl-CoA acyltransferase: I35_1898, I35_5484, I35_5490, I35_5943, I35_2782.
(13) Decanoyl-CoA <=> trans-Dec-2-enoyl-CoA. Decanoyl-CoA + FAD <=> trans-Dec-2-enoyl-CoA + FADH2 (R04754, EC 1.3.8.7). Catalysed by acyl-CoA dehydrogenase: I35_1633, I35_4125, I35_5197, I35_7019, afcE.
(14) trans-Dec-2-enoyl-CoA <=> (S)-Hydroxydecanoyl-CoA. (S)-Hydroxydecanoyl-CoA <=> trans-Dec-2-enoyl-CoA + H2O (R04744, EC 4.2.1.17). Catalysed by enoyl-CoA hydratase: paaF.
(15) (S)-Hydroxydecanoyl-CoA <=> 3-Oxodecanoyl-CoA. (S)-Hydroxydecanoyl-CoA + NAD+ <=> 3-Oxodecanoyl-CoA + NADH + H+ (R04743, EC 1.1.1.35). Catalysed by 3-hydroxyacyl-CoA dehydrogenase: I35_1900, I35_2783, I35_2949.
(16) 3-Oxodecanoyl-CoA <=> Octanoyl-CoA + Acetyl-CoA. Octanoyl-CoA + Acetyl-CoA <=> CoA + 3-Oxodecanoyl-CoA (R03778, EC 2.3.1.16). Catalysed by acetyl-CoA acyltransferase: I35_1898, I35_5484, I35_5490, I35_5943, I35_2782.
(17) Octanoyl-CoA <=> trans-Oct-2-enoyl-CoA. Octanoyl-CoA + FAD <=> trans-Oct-2-enoyl-CoA + FADH2 (R03777, EC 1.3.8.7). Catalysed by acyl-CoA dehydrogenase: I35_1633, I35_4125, I35_5197, I35_7019, afcE.
(18) trans-Oct-2-enoyl-CoA <=> (S)-3-Hydroxyoctanoyl-CoA. (S)-3-Hydroxyoctanoyl-CoA <=> trans-Oct-2-enoyl-CoA + H2O (R04746, EC 4.2.1.17). Catalysed by enoyl-CoA hydratase: paaF.
(19) (S)-3-Hydroxyoctanoyl-CoA <=> 3-Oxooctanoyl-CoA. (S)-3-Hydroxyoctanoyl-CoA + NAD+ <=> 3-Oxooctanoyl-CoA + NADH + H+ (R04745, EC 1.1.1.35). Catalysed by 3-hydroxyacyl-CoA dehydrogenase: I35_1900, I35_2783, I35_2949.
(20) 3-Oxooctanoyl-CoA <=> Hexanoyl-CoA + Acetyl-CoA. Hexanoyl-CoA + Acetyl-CoA <=> CoA + 3-Oxooctanoyl-CoA (R04747, EC 2.3.1.16). Catalysed by acetyl-CoA acyltransferase: I35_1898, I35_5484, I35_5490, I35_5943, I35_2782.
(21) Hexanoyl-CoA <=> trans-Hex-2-enoyl-CoA. Hexanoyl-CoA + FAD <=> trans-Hex-2-enoyl-CoA + FADH2 (R04751, EC 1.3.8.7). Catalysed by acyl-CoA dehydrogenase: I35_1633, I35_4125, I35_5197, I35_7019, afcE.
(22) trans-Hex-2-enoyl-CoA <=> (S)-Hydroxyhexanoyl-CoA. (S)-Hydroxyhexanoyl-CoA <=> trans-Hex-2-enoyl-CoA + H2O (R04749, EC 4.2.1.17). Catalysed by enoyl-CoA hydratase: paaF.
(23) (S)-Hydroxyhexanoyl-CoA <=> 3-Oxohexanoyl-CoA. (S)-Hydroxyhexanoyl-CoA + NAD+ <=> 3-Oxohexanoyl-CoA + NADH + H+ (R04748, EC 1.1.1.35). Catalysed by 3-hydroxyacyl-CoA dehydrogenase: I35_1900, I35_2783, I35_2949.
(24) 3-Oxohexanoyl-CoA <=> Butanoyl-CoA + Acetyl-CoA. Acetyl-CoA + Butanoyl-CoA <=> CoA + 3-Oxohexanoyl-CoA (R01177, EC 2.3.1.16, 2.3.1.9). Catalysed by acetyl-CoA C-acetyltransferase: I35_1780, I35_1898, I35_2839, I35_5484, I35_5490, I35_5943, bktB (I35_7773), I35_7860; acetyl-CoA acyltransferase: I35_1898, I35_5484, I35_5490, I35_5943, I35_2782.
(25) Butanoyl-CoA <=> Crotonoyl-CoA. Butanoyl-CoA + FAD <=> FADH2 + Crotonoyl-CoA (R01175, EC 1.3.8.7). Catalysed by acyl-CoA dehydrogenase: I35_1633, I35_4125, I35_5197, I35_7019, afcE.
(26) Crotonoyl-CoA <=> (S)-3-Hydroxybutanoyl-CoA. (S)-3-Hydroxybutanoyl-CoA <=> Crotonoyl-CoA + H2O (R03026, EC 4.2.1.17). Catalysed by enoyl-CoA hydratase: paaF.
(27) (S)-3-Hydroxybutanoyl-CoA <=> Acetoacetyl-CoA. (S)-3-Hydroxybutanoyl-CoA + NAD+ <=> Acetoacetyl-CoA + NADH + H+ (R01975, EC 1.1.1.35). Catalysed by 3-hydroxyacyl-CoA dehydrogenase: I35_1900, I35_2783, I35_2949.
(28) Acetoacetyl-CoA <=> Acetyl-CoA. 2 Acetyl-CoA <=> CoA + Acetoacetyl-CoA (R00238, EC 2.3.1.16, 2.3.1.9). Catalysed by acetyl-CoA C-acetyltransferase: I35_1780, I35_1898, I35_2839, I35_5484, I35_5490, I35_5943, bktB, I35_7860; acetyl-CoA acyltransferase: I35_1898, I35_5484, I35_5490, I35_5943, I35_2782.

Citrate cycle (TCA cycle, Krebs cycle) (module M00009, complete in this genome)
(1) Acetyl-CoA + Oxaloacetate <=> Citrate. Citrate + CoA <=> Acetyl-CoA + H2O + Oxaloacetate (R00351, EC 2.3.3.1, 2.3.3.5). Catalysed by citrate synthase: I35_2604, I35_4730, gltA (I35_4892); 2-methylcitrate synthase: prpC (I35_6588).
(2) Citrate <=> Isocitrate. Citrate <=> cis-Aconitate + H2O (R01325, EC 4.2.1.3). Catalysed by aconitate hydratase: acnA (I35_4881); aconitate hydratase 2 / 2-methylisocitrate dehydratase: acnB (I35_5712). Then: Isocitrate <=> cis-Aconitate + H2O (R01900, EC 4.2.1.3). Catalysed by aconitate hydratase: acnA; aconitate hydratase 2 / 2-methylisocitrate dehydratase: acnB. Alternatively: Citrate <=> Isocitrate (R01324, EC 4.2.1.3). Catalysed by aconitate hydratase: acnA; aconitate hydratase 2 / 2-methylisocitrate dehydratase: acnB.
(3) Isocitrate <=> 2-Oxoglutarate. Isocitrate + NADP+ <=> Oxalosuccinate + NADPH + H+ (R01899, EC 1.1.1.42). Catalysed by isocitrate dehydrogenase: Isocitrate dehydrogenase [NADP] (I35_2595), I35_2596. Then: Oxalosuccinate <=> 2-Oxoglutarate + CO2 (R00268, EC 1.1.1.42). Catalysed by isocitrate dehydrogenase: Isocitrate dehydrogenase [NADP], I35_2596. Alternatively: Isocitrate + NADP+ <=> 2-Oxoglutarate + CO2 + NADPH + H+ (R00267, EC 1.1.1.42). Catalysed by isocitrate dehydrogenase: Isocitrate dehydrogenase [NADP], I35_2596.
(4) 2-Oxoglutarate + Enzyme N6-(lipoyl)lysine => [Dihydrolipoyllysine-residue succinyltransferase] S-succinyldihydrolipoyllysine. 2-Oxoglutarate + Thiamin diphosphate <=> 3-Carboxy-1-hydroxypropyl-ThPP + CO2 (R00621, EC 1.2.4.2). Catalysed by 2-oxoglutarate dehydrogenase E1 component: sucA (I35_1413). Then: 3-Carboxy-1-hydroxypropyl-ThPP + Enzyme N6-(lipoyl)lysine <=> [Dihydrolipoyllysine-residue succinyltransferase] S-succinyldihydrolipoyllysine + Thiamin diphosphate (R03316, EC 1.2.4.2). Catalysed by 2-oxoglutarate dehydrogenase E1 component: sucA. Alternatively: 2-Oxoglutarate + Enzyme N6-(lipoyl)lysine <=> [Dihydrolipoyllysine-residue succinyltransferase] S-succinyldihydrolipoyllysine + CO2 (R01700, EC 1.2.4.2). Catalysed by 2-oxoglutarate dehydrogenase E1 component: sucA.
(5) [Dihydrolipoyllysine-residue succinyltransferase] S-succinyldihydrolipoyllysine => Succinyl-CoA + Enzyme N6-(dihydrolipoyl)lysine. Succinyl-CoA + Enzyme N6-(dihydrolipoyl)lysine <=> CoA + [Dihydrolipoyllysine-residue succinyltransferase] S-succinyldihydrolipoyllysine (R02570, EC 2.3.1.61). Catalysed by 2-oxoglutarate dehydrogenase E2 component (dihydrolipoamide succinyltransferase): sucB (I35_1414).
(6) Enzyme N6-(dihydrolipoyl)lysine <=> Enzyme N6-(lipoyl)lysine. Enzyme N6-(dihydrolipoyl)lysine + NAD+ <=> Enzyme N6-(lipoyl)lysine + NADH + H+ (R07618, EC 1.8.1.4). Catalysed by dihydrolipoyl dehydrogenase: lpdV (I35_1126), odhL (I35_1415), I35_2136.
(7) Succinyl-CoA <=> Succinate. ATP + Succinate + CoA <=> ADP + Orthophosphate + Succinyl-CoA (R00405, EC 6.2.1.5). Catalysed by succinyl-CoA synthetase alpha subunit: sucD (I35_2713); succinyl-CoA synthetase beta subunit: sucC (I35_2714). Alternatively: Succinyl-CoA + Acetate <=> Acetyl-CoA + Succinate (R10343, EC 2.8.3.18). Catalysed by succinyl-CoA:acetate CoA-transferase: I35_5099.
(8) Succinate <=> Fumarate. Quinone + Succinate <=> Hydroquinone + Fumarate (R02164, EC 1.3.5.1). Catalysed by succinate dehydrogenase flavoprotein subunit: sdhA (I35_4889); succinate dehydrogenase iron-sulfur subunit: sdhB (I35_4890), I35_7556; succinate dehydrogenase cytochrome b subunit: I35_4887; succinate dehydrogenase membrane anchor subunit: I35_4888.
(9) Fumarate <=> (S)-Malate. (S)-Malate <=> Fumarate + H2O (R01082, EC 4.2.1.2). Catalysed by fumarate hydratase, class I: I35_2213; fumarate hydratase, class II: fumC (I35_0958).
(10) (S)-Malate <=> Oxaloacetate. (S)-Malate + NAD+ <=> Oxaloacetate + NADH + H+ (R00342, EC 1.1.1.37). Catalysed by malate dehydrogenase: mdh (I35_4885). Alternatively: (S)-Malate + Quinone <=> Oxaloacetate + Hydroquinone (R00361, EC 1.1.5.4). Catalysed by malate dehydrogenase (quinone): mgo (I35_4174).

Tetrahydrofolate biosynthesis, GTP => THF (module M00126, complete in this genome)
(1) GTP <=> Formamidopyrimidine nucleoside triphosphate. GTP + H2O <=> Formamidopyrimidine nucleoside triphosphate (R00428, EC 3.5.4.16). Catalysed by GTP cyclohydrolase IA: folE (I35_4055); GTP cyclohydrolase IB: I35_4830, I35_6424.
(2) Formamidopyrimidine nucleoside triphosphate <=> 2,5-Diaminopyrimidine nucleoside triphosphate. Formamidopyrimidine nucleoside triphosphate + H2O <=> 2,5-Diaminopyrimidine nucleoside triphosphate + Formate (R05046, EC 3.5.4.16). Catalysed by GTP cyclohydrolase IA: folE; GTP cyclohydrolase IB: I35_4830, I35_6424.
(3) 2,5-Diaminopyrimidine nucleoside triphosphate <=> 2,5-Diamino-6-(5'-triphosphoryl-3',4'-trihydroxy-2'-oxopentyl)-amino-4-oxopyrimidine (R05048, EC 3.5.4.16). Catalysed by GTP cyclohydrolase IA: folE; GTP cyclohydrolase IB: I35_4830, I35_6424.
(4) 2,5-Diamino-6-(5'-triphosphoryl-3',4'-trihydroxy-2'-oxopentyl)-amino-4-oxopyrimidine <=> 7,8-Dihydroneopterin 3'-triphosphate. 7,8-Dihydroneopterin 3'-triphosphate + H2O <=> 2,5-Diamino-6-(5'-triphosphoryl-3',4'-trihydroxy-2'-oxopentyl)-amino-4-oxopyrimidine (R04639, EC 3.5.4.16). Catalysed by GTP cyclohydrolase IA: folE; GTP cyclohydrolase IB: I35_4830, I35_6424.
(5) 7,8-Dihydroneopterin 3'-triphosphate <=> Dihydroneopterin phosphate. 7,8-Dihydroneopterin 3'-triphosphate + H2O <=> Dihydroneopterin phosphate + Diphosphate (R04638, EC 3.6.1.67). Catalysed by dihydroneopterin triphosphate diphosphatase: ntpA (I35_2787).
(6) Dihydroneopterin phosphate <=> 7,8-Dihydroneopterin. Reaction R04621. No gene is listed for this step.
Alternative to steps 5-6: 7,8-Dihydroneopterin 3'-triphosphate <=> 7,8-Dihydroneopterin. 7,8-Dihydroneopterin 3'-triphosphate + 3 H2O <=> 7,8-Dihydroneopterin + 3 Orthophosphate (R04620, EC 3.1.3.1). Catalysed by alkaline phosphatase: I35_4294, I35_4295.
(7) 7,8-Dihydroneopterin <=> 6-(Hydroxymethyl)-7,8-dihydropterin. 7,8-Dihydroneopterin <=> Glycolaldehyde + 6-(Hydroxymethyl)-7,8-dihydropterin (R03504, EC 4.1.2.25). Catalysed by 7,8-dihydroneopterin aldolase/epimerase/oxygenase: I35_3054, folB (I35_6283).
(8) 6-(Hydroxymethyl)-7,8-dihydropterin <=> 6-Hydroxymethyl-7,8-dihydropterin diphosphate. ATP + 6-(Hydroxymethyl)-7,8-dihydropterin <=> AMP + 6-Hydroxymethyl-7,8-dihydropterin diphosphate (R03503, EC 2.7.6.3). Catalysed by 2-amino-4-hydroxy-6-hydroxymethyldihydropteridine diphosphokinase: I35_0612.
(9) From the product of step 7: 6-(Hydroxymethyl)-7,8-dihydropterin <=> Dihydropteroate. 6-(Hydroxymethyl)-7,8-dihydropterin + 4-Aminobenzoate <=> Dihydropteroate + H2O (R03066, EC 2.5.1.15). Catalysed by dihydropteroate synthase: folP (I35_1183).
(10) From the product of step 8: 6-Hydroxymethyl-7,8-dihydropterin diphosphate <=> Dihydropteroate. 6-Hydroxymethyl-7,8-dihydropterin diphosphate + 4-Aminobenzoate <=> Diphosphate + Dihydropteroate (R03067, EC 2.5.1.15). Catalysed by dihydropteroate synthase: folP.
(11) Dihydropteroate <=> Dihydrofolate. ATP + Dihydropteroate + L-Glutamate <=> ADP + Orthophosphate + Dihydrofolate (R02237, EC 6.3.2.12, 6.3.2.17). Catalysed by dihydrofolate synthase / folylpolyglutamate synthase: folC (I35_4917).
(12) Dihydrofolate <=> Tetrahydrofolate. Tetrahydrofolate + NAD+ <=> Dihydrofolate + NADH + H+ (R00936, EC 1.5.1.3). Catalysed by dihydrofolate reductase: dfrA (I35_0948). Alternatively: Tetrahydrofolate + NADP+ <=> Dihydrofolate + NADPH + H+ (R00939, EC 1.5.1.3). Catalysed by dihydrofolate reductase: dfrA.

De novo purine biosynthesis, PRPP + glutamine => IMP (module M00048, complete in this genome)
(1) 5-Phospho-alpha-D-ribose 1-diphosphate + L-Glutamine <=> 5-Phosphoribosylamine. 5-Phosphoribosylamine + Diphosphate + L-Glutamate <=> L-Glutamine + 5-Phospho-alpha-D-ribose 1-diphosphate + H2O (R01072, EC 2.4.2.14). Catalysed by amidophosphoribosyltransferase: purF (I35_4920).
(2) 5-Phosphoribosylamine <=> 5'-Phosphoribosylglycinamide. ATP + 5-Phosphoribosylamine + Glycine <=> ADP + Orthophosphate + 5'-Phosphoribosylglycinamide (R04144, EC 6.3.4.13). Catalysed by phosphoribosylamine---glycine ligase: purD (I35_2315).
(3) 5'-Phosphoribosylglycinamide <=> 5'-Phosphoribosyl-N-formylglycinamide. 10-Formyltetrahydrofolate + 5'-Phosphoribosylglycinamide <=> Tetrahydrofolate + 5'-Phosphoribosyl-N-formylglycinamide (R04325, EC 2.1.2.2). Catalysed by phosphoribosylglycinamide formyltransferase 1: purN (I35_2581). Alternatively: Formate + ATP + 5'-Phosphoribosylglycinamide <=> ADP + Orthophosphate + 5'-Phosphoribosyl-N-formylglycinamide (R06974, EC 6.3.1.21). Catalysed by phosphoribosylglycinamide formyltransferase 2: purT (I35_2342).
(4) 5'-Phosphoribosyl-N-formylglycinamide <=> 2-(Formamido)-N1-(5'-phosphoribosyl)acetamidine. ATP + 5'-Phosphoribosyl-N-formylglycinamide + L-Glutamine + H2O <=> ADP + Orthophosphate + 2-(Formamido)-N1-(5'-phosphoribosyl)acetamidine + L-Glutamate (R04463, EC 6.3.5.3). Catalysed by phosphoribosylformylglycinamidine synthase: purL (I35_1908).
(5) 2-(Formamido)-N1-(5'-phosphoribosyl)acetamidine <=> Aminoimidazole ribotide. ATP + 2-(Formamido)-N1-(5'-phosphoribosyl)acetamidine <=> ADP + Orthophosphate + Aminoimidazole ribotide (R04208, EC 6.3.3.1). Catalysed by phosphoribosylformylglycinamidine cyclo-ligase: purM (I35_0616).
(6) Aminoimidazole ribotide <=> 5-Carboxyamino-1-(5-phospho-D-ribosyl)imidazole. ATP + Aminoimidazole ribotide + HCO3- <=> ADP + Orthophosphate + 5-Carboxyamino-1-(5-phospho-D-ribosyl)imidazole (R07404, EC 6.3.4.18). Catalysed by 5-(carboxyamino)imidazole ribonucleotide synthase: purK (I35_2693).
(7) 5-Carboxyamino-1-(5-phospho-D-ribosyl)imidazole <=> 1-(5-Phospho-D-ribosyl)-5-amino-4-imidazolecarboxylate (R07405, EC 5.4.99.18). Catalysed by 5-(carboxyamino)imidazole ribonucleotide mutase: purE (I35_2694).
(8) 1-(5-Phospho-D-ribosyl)-5-amino-4-imidazolecarboxylate <=> 1-(5'-Phosphoribosyl)-5-amino-4-(N-succinocarboxamide)-imidazole. ATP + 1-(5-Phospho-D-ribosyl)-5-amino-4-imidazolecarboxylate + L-Aspartate <=> ADP + Orthophosphate + 1-(5'-Phosphoribosyl)-5-amino-4-(N-succinocarboxamide)-imidazole (R04591, EC 6.3.2.6). Catalysed by phosphoribosylaminoimidazole-succinocarboxamide synthase: purC (I35_2695).
(9) 1-(5'-Phosphoribosyl)-5-amino-4-(N-succinocarboxamide)-imidazole <=> 1-(5'-Phosphoribosyl)-5-amino-4-imidazolecarboxamide. 1-(5'-Phosphoribosyl)-5-amino-4-(N-succinocarboxamide)-imidazole <=> Fumarate + 1-(5'-Phosphoribosyl)-5-amino-4-imidazolecarboxamide (R04559, EC 4.3.2.2). Catalysed by adenylosuccinate lyase: purB (I35_0514).
(10) 1-(5'-Phosphoribosyl)-5-amino-4-imidazolecarboxamide <=> 1-(5'-Phosphoribosyl)-5-formamido-4-imidazolecarboxamide. 10-Formyltetrahydrofolate + 1-(5'-Phosphoribosyl)-5-amino-4-imidazolecarboxamide <=> Tetrahydrofolate + 1-(5'-Phosphoribosyl)-5-formamido-4-imidazolecarboxamide (R04560, EC 2.1.2.3). Catalysed by phosphoribosylaminoimidazolecarboxamide formyltransferase / IMP cyclohydrolase: purH (I35_0539).
(11) 1-(5'-Phosphoribosyl)-5-formamido-4-imidazolecarboxamide <=> IMP. IMP + H2O <=> 1-(5'-Phosphoribosyl)-5-formamido-4-imidazolecarboxamide (R01127, EC 3.5.4.10). Catalysed by phosphoribosylaminoimidazolecarboxamide formyltransferase / IMP cyclohydrolase: purH.

Pentose phosphate pathway (Pentose phosphate cycle) (module M00004, complete in this genome)
(1) beta-D-Glucose 6-phosphate <=> D-Glucono-1,5-lactone 6-phosphate. beta-D-Glucose 6-phosphate + NADP+ <=> D-Glucono-1,5-lactone 6-phosphate + NADPH + H+ (R02736, EC 1.1.1.363, 1.1.1.49). Catalysed by glucose-6-phosphate 1-dehydrogenase: zwf (I35_0826), zwf (I35_6498). Alternatively: beta-D-Glucose 6-phosphate + NAD+ <=> D-Glucono-1,5-lactone 6-phosphate + NADH + H+ (R10907, EC 1.1.1.363). Catalysed by glucose-6-phosphate 1-dehydrogenase: zwf.
(2) D-Glucono-1,5-lactone 6-phosphate <=> 6-Phospho-D-gluconate. D-Glucono-1,5-lactone 6-phosphate + H2O <=> 6-Phospho-D-gluconate (R02035, EC 3.1.1.31). Catalysed by 6-phosphogluconolactonase: pgl (I35_0825); 6-phosphogluconolactonase: I35_2192, I35_2346.
(3) 6-Phospho-D-gluconate <=> D-Ribulose 5-phosphate. 6-Phospho-D-gluconate + NADP+ <=> D-Ribulose 5-phosphate + CO2 + NADPH + H+ (R01528, EC 1.1.1.44). Catalysed by 6-phosphogluconate dehydrogenase: gnd (I35_4861). Alternatively: 6-Phospho-D-gluconate + NAD+ <=> D-Ribulose 5-phosphate + CO2 + NADH + H+ (R10221, EC 1.1.1.343). Catalysed by 6-phosphogluconate dehydrogenase: gnd.
(4) D-Ribulose 5-phosphate <=> D-Xylulose 5-phosphate (R01529, EC 5.1.3.1). Catalysed by ribulose-phosphate 3-epimerase: I35_0391.
(5) From the product of step 3: D-Ribulose 5-phosphate <=> D-Ribose 5-phosphate. D-Ribose 5-phosphate <=> D-Ribulose 5-phosphate (R01056, EC 5.3.1.6). Catalysed by ribose 5-phosphate isomerase A: rpiA (I35_1454).
(6) D-Ribose 5-phosphate + D-Xylulose 5-phosphate <=> Sedoheptulose 7-phosphate + D-Glyceraldehyde 3-phosphate. Sedoheptulose 7-phosphate + D-Glyceraldehyde 3-phosphate <=> D-Ribose 5-phosphate + D-Xylulose 5-phosphate (R01641, EC 2.2.1.1). Catalysed by transketolase: tktA (I35_0486).
